1249653.3 (emmamglass/PATHGENN): Benzoate degradation
Organism: Ehrlichia chaffeensis str. Liberty
3 reactions and 3 genes.
The model file names no subsystems; reactions are grouped by the subsystem or pathway that their identifiers have in BiGG, VMH, KEGG or MetaCyc, so a group may be only a fragment of its pathway.
The model names genes by KEGG entries, such as ech:ECH_0368. These are probably homologs, not this organism's own genes.

1. Protocatechuate:oxygen 3,4-oxidoreductase (decyclizing) (rxn01192_c), EC 1.13.11.3
   Protocatechuate + O2 => 3-Carboxy-cis,cis-muconate + 2 H+  (cytosol)
   Genes: ech:ECH_0368

2. 4-Carboxymethylbut-3-en-4-olide enol-lactonohydrolase (rxn02144_c), EC 3.1.1.24
   3-oxoadipate-enol-lactone + H2O <=> 3-Oxoadipate + H+  (cytosol)
   Genes: pre:PCA10_17250

3. 3-hydroxypimeloyl-CoA:NAD+ oxidoreductase (rxn03617_c), EC 1.1.1.259
   3-Hydroxypimelyl-CoA + NAD <=> 3-Ketopimelyl-CoA + NADH + H+  (cytosol)
   Genes: ech:ECH_0585

Genes: ech:ECH_0368, pre:PCA10_17250, ech:ECH_0585